A KEGG organism pathway
Organism: Solitalea canadensis (Prokaryotes > Bacteria > Bacteroidota > Solitalea)
Genes are placed on KEGG's reference pathway by orthology. The organism may not use every step.

Reaction sequence 1:
1) D-Ribulose 5-phosphate => D-Arabinose 5-phosphate. D-Arabinose 5-phosphate <=> D-Ribulose 5-phosphate (R01530, EC 5.3.1.13). Catalysed by arabinose-5-phosphate isomerase: Solca_1910.
2) D-Arabinose 5-phosphate => 3-Deoxy-D-manno-octulosonate 8-phosphate. 3-Deoxy-D-manno-octulosonate 8-phosphate + Orthophosphate <=> Phosphoenolpyruvate + D-Arabinose 5-phosphate + H2O (R03254, EC 2.5.1.55). Catalysed by 2-dehydro-3-deoxyphosphooctonate aldolase (KDO 8-P synthase): Solca_1908.
3) 3-Deoxy-D-manno-octulosonate 8-phosphate => 3-Deoxy-D-manno-octulosonate. 3-Deoxy-D-manno-octulosonate 8-phosphate + H2O <=> 3-Deoxy-D-manno-octulosonate + Orthophosphate (R03350, EC 3.1.3.45). Catalysed by 3-deoxy-D-manno-octulosonate 8-phosphate phosphatase (KDO 8-P phosphatase): Solca_0899.
4) 3-Deoxy-D-manno-octulosonate => CMP-3-deoxy-D-manno-octulosonate. CTP + 3-Deoxy-D-manno-octulosonate <=> Diphosphate + CMP-3-deoxy-D-manno-octulosonate (R03351, EC 2.7.7.38). Catalysed by 3-deoxy-manno-octulosonate cytidylyltransferase (CMP-KDO synthetase): Solca_2107, Solca_3572.

Reaction sequence 2:
1) D-Glucose 1-phosphate => dTDP-glucose. dTTP + D-Glucose 1-phosphate <=> Diphosphate + dTDP-glucose (R02328, EC 2.7.7.24). Catalysed by glucose-1-phosphate thymidylyltransferase: Solca_4300.
2) dTDP-glucose => dTDP-4-oxo-6-deoxy-D-glucose. dTDP-glucose <=> dTDP-4-oxo-6-deoxy-D-glucose + H2O (R06513, EC 4.2.1.46). Catalysed by dTDP-glucose 4,6-dehydratase: Solca_4480.
3) dTDP-4-oxo-6-deoxy-D-glucose <=> dTDP-4-dehydro-beta-L-rhamnose (R06514, EC 5.1.3.13). Catalysed by dTDP-4-dehydrorhamnose 3,5-epimerase: Solca_3349.
4) dTDP-4-dehydro-beta-L-rhamnose => dTDP-L-rhamnose. dTDP-L-rhamnose + NADP+ <=> dTDP-4-dehydro-beta-L-rhamnose + NADPH + H+ (R02777, EC 1.1.1.133). Catalysed by dTDP-4-dehydrorhamnose reductase: Solca_2788.

Reaction sequence 3:
1) D-Fructose 6-phosphate <=> D-Mannose 6-phosphate. D-Mannose 6-phosphate <=> D-Fructose 6-phosphate (R00772, EC 5.3.1.8). Catalysed by mannose-6-phosphate isomerase: Solca_2786; glucose/mannose-6-phosphate isomerase: Solca_4301.
2) D-Mannose 6-phosphate <=> D-Mannose 1-phosphate (R01818, EC 5.4.2.8). Catalysed by phosphomannomutase: Solca_2329.
3) D-Mannose 1-phosphate => GDP-mannose. GTP + D-Mannose 1-phosphate <=> Diphosphate + GDP-mannose (R00885, EC 2.7.7.13). Catalysed by mannose-1-phosphate guanylyltransferase: Solca_1911.

Reaction sequence 4:
1) GDP-mannose => GDP-4-dehydro-6-deoxy-D-mannose. GDP-mannose <=> GDP-4-dehydro-6-deoxy-D-mannose + H2O (R00888, EC 4.2.1.47). Catalysed by GDPmannose 4,6-dehydratase: Solca_4302.
2) GDP-4-dehydro-6-deoxy-D-mannose => GDP-L-fucose. GDP-L-fucose + NADP+ <=> GDP-4-dehydro-6-deoxy-D-mannose + NADPH + H+ (R05692, EC 1.1.1.271). Catalysed by GDP-L-fucose synthase: Solca_4166.

Reaction sequence 5:
1) UDP-glucose => UDP-glucuronate. UDP-glucose + H2O + 2 NAD+ <=> UDP-glucuronate + 2 NADH + 2 H+ (R00286, EC 1.1.1.22). Catalysed by UDPglucose 6-dehydrogenase: Solca_3165, Solca_4478.
2) UDP-glucuronate <=> UDP-D-galacturonate (R01385, EC 5.1.3.6). Catalysed by UDP-glucuronate 4-epimerase: Solca_3570.

Reaction sequence 6 (genes listed for only part of it):
1) Sedoheptulose 7-phosphate <=> D-glycero-beta-D-manno-Heptose 7-phosphate (R05645, EC 5.3.1.28). Catalysed by D-sedoheptulose 7-phosphate isomerase: Solca_4104.
2) D-glycero-beta-D-manno-Heptose 7-phosphate => D-glycero-beta-D-manno-Heptose 1,7-bisphosphate. ATP + D-glycero-beta-D-manno-Heptose 7-phosphate <=> ADP + D-glycero-beta-D-manno-Heptose 1,7-bisphosphate (R05646, EC 2.7.1.167). Catalysed by D-glycero-beta-D-manno-heptose-7-phosphate kinase: Solca_2092.
3) D-glycero-beta-D-manno-Heptose 1,7-bisphosphate => D-glycero-beta-D-manno-Heptose 1-phosphate. D-glycero-beta-D-manno-Heptose 1,7-bisphosphate + H2O <=> D-glycero-beta-D-manno-Heptose 1-phosphate + Orthophosphate (R05647, EC 3.1.3.82). Catalysed by D-glycero-D-manno-heptose 1,7-bisphosphate phosphatase: Solca_2245.
4) D-glycero-beta-D-manno-Heptose 1-phosphate => ADP-D-glycero-beta-D-manno-heptose. ATP + D-glycero-beta-D-manno-Heptose 1-phosphate <=> Diphosphate + ADP-D-glycero-beta-D-manno-heptose (R05644, EC 2.7.7.70). Catalysed by D-glycero-beta-D-manno-heptose 1-phosphate adenylyltransferase: Solca_3492.
5) ADP-D-glycero-beta-D-manno-heptose => ADP-L-glycero-beta-D-manno-heptose. Reaction R05176. No gene is listed for this step.

Reaction sequence 7 (genes listed for only part of it):
1) D-Fructose 6-phosphate => D-Glucosamine 6-phosphate. L-Glutamine + D-Fructose 6-phosphate <=> L-Glutamate + D-Glucosamine 6-phosphate (R00768, EC 2.6.1.16). Catalysed by glutamine---fructose-6-phosphate transaminase (isomerizing): Solca_1900.
2) D-Glucosamine 6-phosphate => alpha-D-Glucosamine 1-phosphate. Reaction R02060. No gene is listed for this step.
3) alpha-D-Glucosamine 1-phosphate => N-Acetyl-alpha-D-glucosamine 1-phosphate. Reaction R05332. No gene is listed for this step.
4) N-Acetyl-alpha-D-glucosamine 1-phosphate => UDP-N-acetyl-alpha-D-glucosamine. Reaction R00416. No gene is listed for this step.
5) UDP-N-acetyl-alpha-D-glucosamine => UDP-N-acetyl-3-(1-carboxyvinyl)-D-glucosamine. Phosphoenolpyruvate + UDP-N-acetyl-alpha-D-glucosamine <=> UDP-N-acetyl-3-(1-carboxyvinyl)-D-glucosamine + Orthophosphate (R00660, EC 2.5.1.7). Catalysed by UDP-N-acetylglucosamine 1-carboxyvinyltransferase: Solca_1162.
6) UDP-N-acetyl-3-(1-carboxyvinyl)-D-glucosamine => UDP-N-acetylmuramate. UDP-N-acetylmuramate + NAD+ <=> UDP-N-acetyl-3-(1-carboxyvinyl)-D-glucosamine + NADH + H+ (R03191, EC 1.3.1.98). Catalysed by UDP-N-acetylmuramate dehydrogenase: Solca_3094. Alternatively: UDP-N-acetylmuramate + NADP+ <=> UDP-N-acetyl-3-(1-carboxyvinyl)-D-glucosamine + NADPH + H+ (R03192, EC 1.3.1.98). Catalysed by UDP-N-acetylmuramate dehydrogenase: Solca_3094.

Reaction sequence 8 (genes listed for only part of it):
1) Sedoheptulose 7-phosphate <=> D-glycero-alpha-D-manno-Heptose 7-phosphate (R09769, EC 5.3.1.28). Catalysed by D-sedoheptulose 7-phosphate isomerase: Solca_4104.
2) D-glycero-alpha-D-manno-Heptose 7-phosphate => D-glycero-alpha-D-manno-Heptose 1,7-bisphosphate. Reaction R09770. No gene is listed for this step.
3) D-glycero-alpha-D-manno-Heptose 1,7-bisphosphate => D-glycero-alpha-D-manno-Heptose 1-phosphate. D-glycero-alpha-D-manno-Heptose 1,7-bisphosphate + H2O <=> D-glycero-alpha-D-manno-Heptose 1-phosphate + Orthophosphate (R09771, EC 3.1.3.83). Catalysed by D-glycero-D-manno-heptose 1,7-bisphosphate phosphatase: Solca_2245.
4) D-glycero-alpha-D-manno-Heptose 1-phosphate => GDP-D-glycero-alpha-D-manno-heptose. Reaction R09772. No gene is listed for this step.

Reaction sequence 9 (genes listed for only part of it):
1) UDP-N-acetyl-alpha-D-glucosamine => UDP-N-acetyl-2-amino-2-deoxy-D-glucuronate. UDP-N-acetyl-alpha-D-glucosamine + 2 NAD+ + H2O <=> UDP-N-acetyl-2-amino-2-deoxy-D-glucuronate + 2 NADH + 2 H+ (R00421, EC 1.1.1.136). Catalysed by UDP-N-acetyl-D-glucosamine/UDP-N-acetyl-D-galactosamine dehydrogenase: Solca_4312, Solca_4331.
2) UDP-N-acetyl-2-amino-2-deoxy-D-glucuronate <=> UDP-N-acetyl-D-galactosaminuronic acid. Reaction R08706. No gene is listed for this step.
3) From the substrate of step 1: UDP-N-acetyl-alpha-D-glucosamine <=> UDP-N-acetyl-D-galactosamine. Reaction R00418. No gene is listed for this step.
4) UDP-N-acetyl-D-galactosamine => UDP-N-acetyl-D-galactosaminuronic acid. UDP-N-acetyl-D-galactosamine + 2 NAD+ + H2O <=> UDP-N-acetyl-D-galactosaminuronic acid + 2 NADH + 2 H+ (R06894, EC 1.1.1.-). Catalysed by UDP-N-acetyl-D-glucosamine/UDP-N-acetyl-D-galactosamine dehydrogenase: Solca_4312, Solca_4331.

Further reactions:
* UDP-N-acetyl-2-amino-2-deoxy-D-glucuronate => UDP-2-acetamido-2-deoxy-alpha-D-ribo-hex-3-uluronate. UDP-N-acetyl-2-amino-2-deoxy-D-glucuronate + NAD+ <=> UDP-2-acetamido-2-deoxy-alpha-D-ribo-hex-3-uluronate + NADH + H+ (R10140, EC 1.1.1.335). Catalysed by UDP-N-acetyl-2-amino-2-deoxyglucuronate dehydrogenase: Solca_3168.
* 1,6-Anhydro-N-acetyl-beta-muramate => N-Acetylmuramic acid 6-phosphate. ATP + 1,6-Anhydro-N-acetyl-beta-muramate + H2O <=> ADP + N-Acetylmuramic acid 6-phosphate (R12755, EC 2.7.1.170). Catalysed by anhydro-N-acetylmuramic acid kinase: Solca_4059.
* alpha-D-Glucose => alpha-D-Glucose 6-phosphate. ATP + alpha-D-Glucose <=> ADP + alpha-D-Glucose 6-phosphate (R01786, EC 2.7.1.2). Catalysed by glucokinase: Solca_3284.
* 2,4-Diacetamido-2,4,6-trideoxy-D-mannopyranose => N,N'-Diacetyllegionaminate. 2,4-Diacetamido-2,4,6-trideoxy-D-mannopyranose + Phosphoenolpyruvate + H2O <=> N,N'-Diacetyllegionaminate + Orthophosphate (R10304, EC 2.5.1.101). Catalysed by N,N'-diacetyllegionaminate synthase: Solca_4307.
* alpha-D-Galactose => alpha-D-Galactose 1-phosphate. ATP + alpha-D-Galactose <=> ADP + alpha-D-Galactose 1-phosphate (R01092, EC 2.7.1.6). Catalysed by galactokinase: Solca_4151.
* UDP-N-acetyl-alpha-D-glucosamine <=> UDP-N-acetyl-D-mannosamine (R00420, EC 5.1.3.14). Catalysed by UDP-N-acetylglucosamine 2-epimerase (non-hydrolysing): Solca_4313.
* UDP-glucose <=> UDP-alpha-D-galactose (R00291, EC 5.1.3.2). Catalysed by UDP-glucose 4-epimerase: Solca_4479.
* dTDP-6-deoxy-beta-L-talose <=> dTDP-L-rhamnose (R10279, EC 5.1.3.25). Catalysed by dTDP-L-rhamnose 4-epimerase: Solca_4326.
* alpha-D-Glucose 6-phosphate <=> D-Fructose 6-phosphate (R13199, EC 5.3.1.9). Catalysed by glucose-6-phosphate isomerase: Solca_3039; glucose/mannose-6-phosphate isomerase: Solca_4301.

Name of this pathway: Biosynthesis of nucleotide sugars - Solitalea canadensis
KEGG pathway scn01250
Class: Pathway map

Modules complete in this genome:
* CMP-KDO biosynthesis, ribulose-5P => CMP-KDO (M00063)
* dTDP-L-Rha biosynthesis, Glc-1P => dTDP-L-Rha (M00793)
* GDP-L-Fuc biosynthesis, GDP-Man => GDP-L-Fuc (M01016)
* UDP-GlcA/GalA biosynthesis, UDP-Glc => UDP-GlcA => UDP-GalA (M00999)
* GDP-Man biosynthesis, Fru-6P => GDP-Man (M01000)
